Valine, leucine and isoleucine biosynthesis in an organism or community that the file does not name
Subsystem of mcapsBath (ChristianLieven/memote-m-capsulatus), a genome-scale metabolic model of an organism or community that the file does not name. It holds 5 reactions and 2 genes.
The model file names no subsystems; reactions are grouped by the subsystem or pathway that their identifiers have in BiGG, VMH, KEGG or MetaCyc, so a group may be only a fragment of its pathway.

1. Ketol-acid reductoisomerase (KARI), EC 1.1.1.86, 5.4.99.3
   (S)-2-hydroxy-2-ethyl-3-oxobutanoate <-> (R)-3-hydroxy-3-methyl-2-oxopentanoate  (cytosol)
   Genes: MCA2272

2. Ketol-acid reductoisomerase, (R)-2,3-Dihydroxy-3-methylpentanoate forming (KARI_23dhmp), EC 1.1.1.86
   (R)-3-hydroxy-3-methyl-2-oxopentanoate + H(+) + NADPH -> (2R,3R)-2,3-dihydroxy-3-methylpentanoate + NADP(+)  (cytosol)
   Genes: MCA2272

3. Ketol-acid reductoisomerase,  3-Hydroxy-3-methyl-2-oxobutanoic acid forming (KARI_3hmoa), EC 1.1.1.86, 5.4.99.3
   3-hydroxy-3-methyl-2-oxobutanoate -> 2-acetyllactate  (cytosol)
   Genes: MCA2272

4. Ketol-acid reductoisomerase, (R)-2,3-Dihydroxy-3-methylbutanoate forming (KARI_23dhmb), EC 1.1.1.86
   3-hydroxy-3-methyl-2-oxobutanoate + H(+) + NADPH -> 2,3-dihydroxy-3-methylbutanoate + NADP(+)  (cytosol)
   Genes: MCA2272

5. 1 3-methyl-2-oxobutanoate + 1 L-alanine zwitterion = 1 L-valine zwitterion + 1 pyruvate (VPAMTi)
   3-methyl-2-oxobutanoate + L-alanine zwitterion -> pyruvate + L-valine zwitterion  (cytosol)
   Genes: MCA2344